One subsystem of lane122s000599_bin.1.p (franciscozorrilla/soil_auxo), a genome-scale metabolic model of an organism or community that the file does not name: 20 reactions and 15 genes.
The model file names no subsystems; reactions are grouped by the subsystem or pathway that their identifiers have in BiGG, VMH, KEGG or MetaCyc, so a group may be only a fragment of its pathway.

reaction | equation | compartment | EC | gene rule | PMID
Acetylglutamate kinase | N-Acetyl-L-glutamate + ATP => N-Acetyl-L-glutamyl 5-phosphate + ADP | cytosol | 2.7.2.8 | NODE_5_length_20783_cov_2_672897_19 | -
N-acetyl-g-glutamyl-phosphate reductase | N-Acetyl-L-glutamate 5-semialdehyde + Nicotinamide adenine dinucleotide phosphate + Phosphate <=> N-Acetyl-L-glutamyl 5-phosphate + H+ + Nicotinamide adenine dinucleotide phosphate - reduced | cytosol | 1.2.1.38 | NODE_5_length_20783_cov_2_672897_20 | -
Acetylornithine transaminase | N2-Acetyl-L-ornithine + 2-Oxoglutarate <=> N-Acetyl-L-glutamate 5-semialdehyde + L-Glutamate | cytosol | 2.6.1.11 | NODE_5_length_20783_cov_2_672897_18 | -
Ornithine transaminase | 2-Oxoglutarate + Ornithine <=> L-Glutamate 5-semialdehyde + L-Glutamate | cytosol | 2.6.1.13 | NODE_5_length_20783_cov_2_672897_18 | -
Adenosylmethionine decarboxylase | S-Adenosyl-L-methionine + H+ => S-Adenosylmethioninamine + CO2 | cytosol | 4.1.1.50 | - | -
Spermidine synthase | S-Adenosylmethioninamine + Putrescine => 5-Methylthioadenosine + H+ + Spermidine | cytosol | 2.5.1.16 | - | -
5  methylthioadenosine phosphorylase | 5-Methylthioadenosine + Phosphate => 5-Methylthio-5-deoxy-D-ribose 1-phosphate + Adenine | cytosol | 2.4.2.28 | NODE_49_length_8471_cov_2_319157_9 | -
5-methylthioribose-1-phosphate isomerase | 5-Methylthio-5-deoxy-D-ribose 1-phosphate <=> 5-Methylthio-5-deoxy-D-ribulose 1-phosphate | cytosol | 5.3.1.23 | NODE_53_length_7925_cov_1_915138_5 | -
Carbamoyl-phosphate synthase (glutamine-hydrolysing) | 2 ATP + L-Glutamine + H2O + Bicarbonate => 2 ADP + Carbamoyl phosphate + L-Glutamate + 2 H+ + Phosphate | cytosol | 6.3.5.5 | NODE_7_length_18519_cov_2_623089_6 or NODE_7_length_18519_cov_2_623089_7 | -
Ornithine carbamoyltransferase | Carbamoyl phosphate + Ornithine <=> L-Citrulline + H+ + Phosphate | cytosol | 2.1.3.3 | NODE_230_length_1522_cov_1_172318_2 | -
Argininosuccinate synthase | L-Aspartate + ATP + L-Citrulline => AMP + N(omega)-(L-Arginino)succinate + H+ + Diphosphate | cytosol | 6.3.4.5 | NODE_5_length_20783_cov_2_672897_23 | -
Argininosuccinate lyase | N(omega)-(L-Arginino)succinate <=> L-Arginine + Fumarate | cytosol | 4.3.2.1 | NODE_21_length_14023_cov_2_586763_3 | -
Arginine decarboxylase | L-Arginine + H+ => Agmatine + CO2 | cytosol | 4.1.1.19 | - | -
Agmatinase | Agmatine + H2O => Putrescine + Urea | cytosol | 3.5.3.11 | NODE_1_length_29529_cov_2_542136_30 | -
Trans-4-Hydroxy-L-proline:NAD+ 5-oxidoreductase Arginine and proline metabolism EC:1.5.1.2 | Trans 4 Hydroxy L proline + Nicotinamide adenine dinucleotide <=> L 1 Pyrroline 3 hydroxy 5 carboxylate + 2 H+ + Nicotinamide adenine dinucleotide - reduced | cytosol | 1.5.1.12, 1.5.1.2 | - | -
L-1-pyrroline-3-hydroxy-5-carboxylate dehydrogenase | L 1 Pyrroline 3 hydroxy 5 carboxylate + 2 H2O + Nicotinamide adenine dinucleotide => L erythro 4 Hydroxyglutamate + H+ + Nicotinamide adenine dinucleotide - reduced | cytosol | 1.2.1.88, 1.5.1.12 | - | -
L erythro 4 Hydroxyglutamate2 oxoglutarate aminotransferase | 2-Oxoglutarate + L erythro 4 Hydroxyglutamate => 4 Hydroxy 2 oxoglutarate + L-Glutamate | cytosol | 2.6.1.23 | NODE_67_length_6925_cov_2_256717_4 | -
1-pyrroline-5-carboxylate dehydrogenase | 1-Pyrroline-5-carboxylate + 2 H2O + Nicotinamide adenine dinucleotide => L-Glutamate + H+ + Nicotinamide adenine dinucleotide - reduced | cytosol | 1.2.1.88, 1.5.1.12 | NODE_144_length_3050_cov_2_316179_1 | -
Succinate-semialdehyde dehydrogenase (NAD) | H2O + Nicotinamide adenine dinucleotide + Succinic semialdehyde => 2 H+ + Nicotinamide adenine dinucleotide - reduced + Succinate | cytosol | 1.2.1.16, 1.2.1.24 | NODE_153_length_2898_cov_3_289968_3 or NODE_201_length_1904_cov_1_689108_2 | -
Succinate-semialdehyde dehydrogenase (NADP) | H2O + Nicotinamide adenine dinucleotide phosphate + Succinic semialdehyde => 2 H+ + Nicotinamide adenine dinucleotide phosphate - reduced + Succinate | cytosol | 1.2.1.16, 1.2.1.79 | NODE_201_length_1904_cov_1_689108_2 | -

Subsystem: Arginine and proline metabolism